One subsystem of 438033.10 (emmamglass/ProbioticsAndWomensHealth), a genome-scale metabolic model of Ruminococcus gauvreauii: 4 reactions and 8 genes.
The model file names no subsystems; reactions are grouped by the subsystem or pathway that their identifiers have in BiGG, VMH, KEGG or MetaCyc, so a group may be only a fragment of its pathway.
The model names genes by KEGG entries, such as rob:CK5_27970. These are probably homologs, not this organism's own genes.

1. ALAR, EC 5.1.1.1
   L-Alanine <-> D-Alanine  (cytosol)
   Genes: rob:CK5_27970 or rrs:RoseRS_2559 or clb:Clo1100_3695

2. D-Alanine:poly(ribitol phosphate) ligase (AMP-forming), EC 6.1.1.13
   (Ribitol phosphate)n + ATP + D-Alanine <-> O-D-Alanyl-poly(ribitol phosphate) + PPi + AMP + H+  (cytosol)
   Genes: rob:CK5_31160 or shi:Shel_25610 or rob:CK5_31180

3. D-Alanine Aminotransferase, EC 2.6.1.21
   2-Oxoglutarate + D-Alanine <-> Pyruvate + D-Glutamate  (cytosol)
   Genes: lsi:HN6_01394

4. ALAALAr, EC 6.3.2.4
   ATP + 2 D-Alanine -> ADP + Phosphate + H+ + Ala-Ala  (cytosol)
   Genes: bpro:PMF13cell1_00178

Subsystem: D-Alanine metabolism